Published model iYO844: Fructose and mannose metabolism
Organism: an organism that the file does not name
2 reactions and 2 genes.
The model file names no subsystems; reactions are grouped by the subsystem or pathway that their identifiers have in BiGG, VMH, KEGG or MetaCyc, so a group may be only a fragment of its pathway.

- f1p <-> dhap + glyald in the cytoplasm. D-Fructose 1-phosphate D-glyceraldehyde-3-phosphate-lyase (EC 4.1.2.13), encoded by BG11125 or BG10412.
- h [extracellular] + rmn [extracellular] -> h [cytoplasm] + rmn [cytoplasm]. L-rhamnose transport via proton symport, no gene assigned.

Genes: BG11125, BG10412